A KEGG organism pathway
Organism: Ochrobactrum sp. MT180101 (Prokaryotes > Bacteria > Alphaproteobacteria > Ochrobactrum) (part 7 of 9)
Derived from the reference map by orthology, which does not show that the pathway is active here.

[Further reactions]
  Glyoxylate <=> Glycolate. Glycolate + NAD+ <=> Glyoxylate + NADH + H+ (R00717, EC 1.1.1.26). Catalysed by glyoxylate reductase: HGK82_12310.
  2-Oxoglutarate <=> Succinyl-CoA. 2-Oxoglutarate + CoA + NAD+ <=> Succinyl-CoA + CO2 + NADH + H+ (R08549, EC 1.2.1.105). Catalysed by 2-oxoglutarate dehydrogenase E1 component: HGK82_11415; dihydrolipoyl dehydrogenase: lpdA, HGK82_11390; 2-oxoglutarate dehydrogenase E2 component (dihydrolipoamide succinyltransferase): odhB.
  D-Glutamate <=> D-Glutamine. D-Glutamine + H2O <=> D-Glutamate + Ammonia (R01579, EC 3.5.1.2). Catalysed by phosphoribosylformylglycinamidine synthase subunit PurQ / glutaminase: purQ.
  L-Glutamine <=> D-Glutamine (R00579, EC 5.1.1.10). Catalysed by amino-acid racemase: HGK82_02030.
  Long-chain acyl-[acyl-carrier protein] <=> 5'-Methylthioadenosine. Acyl-[acyl-carrier protein] + S-Adenosyl-L-methionine <=> Acyl-carrier protein + 5'-Methylthioadenosine + N-Acyl-L-homoserine lactone (R08940, EC 2.3.1.184). Catalysed by acyl homoserine lactone synthase: HGK82_24420.
  Succinate semialdehyde <=> 2,4-Dihydroxyhept-2-enedioate. Succinate semialdehyde + Pyruvate <=> 2,4-Dihydroxyhept-2-enedioate (R01647, EC 4.1.2.52). Catalysed by 4-hydroxy-2-oxoheptanedioate aldolase: HGK82_04235.
  2-Hydroxy-6-oxoocta-2,4,7-trienoate <=> 3-Vinylcatechol. 3-Vinylcatechol + Oxygen <=> 2-Hydroxy-6-oxoocta-2,4,7-trienoate (R05404, EC 1.13.11.2). Catalysed by catechol 2,3-dioxygenase: HGK82_04245.
  2-Methylpropanoyl-CoA <=> 2-Methylprop-2-enoyl-CoA. 2-Methylpropanoyl-CoA + Acceptor <=> 2-Methylprop-2-enoyl-CoA + Reduced acceptor (R02661, EC 1.3.8.1, 1.3.8.7). Catalysed by butyryl-CoA dehydrogenase: HGK82_18655; acyl-CoA dehydrogenase: HGK82_08655, HGK82_22840.
  2-Methylprop-2-enoyl-CoA <=> (S)-3-Hydroxyisobutyryl-CoA. 2-Methylprop-2-enoyl-CoA + H2O <=> (S)-3-Hydroxyisobutyryl-CoA (R04224, EC 4.2.1.17). Catalysed by enoyl-CoA hydratase: HGK82_12405; 3-hydroxyacyl-CoA dehydrogenase / enoyl-CoA hydratase / 3-hydroxybutyryl-CoA epimerase: HGK82_22905.
  (S)-3-Hydroxyisobutyrate <=> (S)-Methylmalonate semialdehyde. (S)-3-Hydroxyisobutyrate + NAD+ <=> (S)-Methylmalonate semialdehyde + NADH + H+ (R05066, EC 1.1.1.31). Catalysed by 3-hydroxyisobutyrate dehydrogenase: HGK82_04725, mmsB (HGK82_07070), HGK82_16030.
  (S)-Methylmalonate semialdehyde <=> Propanoyl-CoA. (S)-Methylmalonate semialdehyde + CoA + NAD+ <=> Propanoyl-CoA + CO2 + NADH + H+ (R00935, EC 1.2.1.27). Catalysed by malonate-semialdehyde dehydrogenase (acetylating) / methylmalonate-semialdehyde dehydrogenase: HGK82_10705.
  (S)-Methylmalonate semialdehyde <=> Methylmalonate. (S)-Methylmalonate semialdehyde + NAD+ + H2O <=> Methylmalonate + NADH + H+ (R03869, EC 1.2.1.3). Catalysed by aldehyde dehydrogenase (NAD+): HGK82_09560, HGK82_17245, HGK82_21380, HGK82_24205.
  (S)-Methylmalonate semialdehyde <=> L-3-Aminoisobutanoate. L-Alanine + (S)-Methylmalonate semialdehyde <=> Pyruvate + L-3-Aminoisobutanoate (R04187, EC 2.6.1.18). Catalysed by beta-alanine--pyruvate transaminase: HGK82_08825.
  2-Methylpropanoyl-CoA <=> [Dihydrolipoyllysine-residue (2-methylpropanoyl)transferase] S-(2-methylpropanoyl)dihydrolipoyllysine. 2-Methylpropanoyl-CoA + Enzyme N6-(dihydrolipoyl)lysine <=> CoA + [Dihydrolipoyllysine-residue (2-methylpropanoyl)transferase] S-(2-methylpropanoyl)dihydrolipoyllysine (R02662, EC 2.3.1.168). Catalysed by 2-oxoisovalerate dehydrogenase E2 component (dihydrolipoyl transacylase): HGK82_20245.
  D-Phenylalanine <=> Phenylpyruvate. D-Phenylalanine + H2O + Quinone <=> Phenylpyruvate + Ammonia + Hydroquinone (R01374, EC 1.4.5.1). Catalysed by D-amino-acid dehydrogenase: HGK82_08815, HGK82_13515.
  D-Phenylalanine <=> Phenylpyruvate. D-Phenylalanine + 2-Oxoglutarate <=> Phenylpyruvate + D-Glutamate (R01582, EC 2.6.1.21). Catalysed by D-alanine transaminase: HGK82_08900, HGK82_20290, HGK82_24590.
  2-Phenylacetamide <=> Phenylacetic acid. 2-Phenylacetamide + H2O <=> Phenylacetic acid + Ammonia (R02540, EC 3.5.1.4). Catalysed by amidase: HGK82_14410, HGK82_19030.
  2,5-Dihydroxybenzoate <=> Maleylpyruvate. 2,5-Dihydroxybenzoate + Oxygen <=> Maleylpyruvate (R02656, EC 1.13.11.4). Catalysed by gentisate 1,2-dioxygenase: HGK82_23590.
  Maleylpyruvate <=> 3-Fumarylpyruvate (R03868, EC 5.2.1.4). Catalysed by maleylpyruvate isomerase: HGK82_23595.
  3-Fumarylpyruvate <=> Fumarate + Pyruvate. 3-Fumarylpyruvate + H2O <=> Fumarate + Pyruvate (R01085, EC 3.7.1.20). Catalysed by fumarylpyruvate hydrolase: HGK82_12765, HGK82_23575.
  L-Phenylalanine <=> N-Acetyl-L-phenylalanine. Acetyl-CoA + L-Phenylalanine <=> CoA + N-Acetyl-L-phenylalanine (R00693, EC 2.3.1.53). Catalysed by L-phenylalanine/L-methionine N-acetyltransferase: HGK82_04865.
  Mandelonitrile <=> Prunasin. Prunasin + H2O <=> Mandelonitrile + D-Glucose (R02558, EC 3.2.1.21). Catalysed by beta-glucosidase: HGK82_15440.
  Prunasin <=> Amygdalin. Prunasin + D-Glucose <=> Amygdalin + H2O (R02985, EC 3.2.1.21). Catalysed by beta-glucosidase: HGK82_15440.
  Quercetin <=> Isoquercitrin. Isoquercitrin + H2O <=> Quercetin + beta-D-Glucose (R13065, EC 3.2.1.21). Catalysed by beta-glucosidase: HGK82_15440.
  Itaconate <=> Itaconyl-CoA. ATP + Itaconate + CoA <=> ADP + Orthophosphate + Itaconyl-CoA (R02404, EC 6.2.1.5). Catalysed by succinyl-CoA synthetase alpha subunit: sucD; succinyl-CoA synthetase beta subunit: sucC.
  Glycerone phosphate <=> Methylglyoxal. Glycerone phosphate <=> Methylglyoxal + Orthophosphate (R01016, EC 4.2.3.3). Catalysed by methylglyoxal synthase: HGK82_09375.
  2-Deoxy-5-keto-D-gluconic acid 6-phosphate <=> 2-Deoxy-5-keto-D-gluconic acid. 2-Deoxy-5-keto-D-gluconic acid + ATP <=> 2-Deoxy-5-keto-D-gluconic acid 6-phosphate + ADP (R05661, EC 2.7.1.92). Catalysed by 5-dehydro-2-deoxygluconokinase: iolC (HGK82_21650).
  D-Ribulose 5-phosphate <=> D-Ribulose. ATP + D-Ribulose <=> ADP + D-Ribulose 5-phosphate (R01526, EC 2.7.1.47). Catalysed by D-ribulokinase: HGK82_17155.
  D-Ribulose <=> Ribitol. Ribitol + NAD+ <=> D-Ribulose + NADH + H+ (R01895, EC 1.1.1.56). Catalysed by ribitol 2-dehydrogenase: HGK82_17150.
  GTP <=> GMP. GTP + H2O <=> GMP + Diphosphate (R00426, EC 3.6.1.9). Catalysed by nucleoside triphosphate diphosphatase: mazG.
  GTP <=> Guanosine 3'-diphosphate 5'-triphosphate. ATP + GTP <=> AMP + Guanosine 3'-diphosphate 5'-triphosphate (R00429, EC 2.7.6.5). Catalysed by GTP diphosphokinase / guanosine-3',5'-bis(diphosphate) 3'-diphosphatase: HGK82_02930.
  Guanosine 3'-diphosphate 5'-triphosphate <=> Guanosine 3',5'-bis(diphosphate). Guanosine 3'-diphosphate 5'-triphosphate + H2O <=> Guanosine 3',5'-bis(diphosphate) + Orthophosphate (R03409, EC 3.6.1.11, 3.6.1.40). Catalysed by exopolyphosphatase / guanosine-5'-triphosphate,3'-diphosphate pyrophosphatase: ppx (HGK82_03480), HGK82_21525.
  Guanosine 3',5'-bis(diphosphate) <=> GDP. Guanosine 3',5'-bis(diphosphate) + H2O <=> GDP + Diphosphate (R00336, EC 3.1.7.2). Catalysed by GTP diphosphokinase / guanosine-3',5'-bis(diphosphate) 3'-diphosphatase: HGK82_02930.
  GDP <=> GTP. GTP + Pyruvate <=> GDP + Phosphoenolpyruvate (R00430, EC 2.7.1.40). Catalysed by pyruvate kinase: pyk.
  Guanine <=> GMP. GMP + Diphosphate <=> Guanine + 5-Phospho-alpha-D-ribose 1-diphosphate (R01229, EC 2.4.2.22, 2.4.2.8). Catalysed by hypoxanthine phosphoribosyltransferase: hpt (HGK82_11105); xanthine phosphoribosyltransferase: gpt (HGK82_05250).
  Xanthine <=> Xanthosine 5'-phosphate. Xanthosine 5'-phosphate + Diphosphate <=> Xanthine + 5-Phospho-alpha-D-ribose 1-diphosphate (R02142, EC 2.4.2.22, 2.4.2.8). Catalysed by hypoxanthine phosphoribosyltransferase: hpt; xanthine phosphoribosyltransferase: gpt.
  Xanthosine 5'-phosphate <=> Xanthosine. Xanthosine 5'-phosphate + H2O <=> Xanthosine + Orthophosphate (R02719, EC 3.1.3.5). Catalysed by 5'/3'-nucleotidase: surE.
  dGTP <=> dGMP. dGTP + H2O <=> dGMP + Diphosphate (R01855, EC 3.6.1.-). Catalysed by XTP/dITP diphosphohydrolase: rdgB (HGK82_00275).
  dGTP <=> Deoxyguanosine. dGTP + H2O <=> Deoxyguanosine + Triphosphate (R01856, EC 3.1.5.1). Catalysed by dGTPase: HGK82_04385.
  Deoxyguanosine <=> dGMP. dGMP + H2O <=> Deoxyguanosine + Orthophosphate (R01968, EC 3.1.3.5, 3.1.3.89). Catalysed by 5'/3'-nucleotidase: surE; 5'-nucleotidase: HGK82_02995.
  Dihydrofolate <=> Folate. Dihydrofolate + NAD+ <=> Folate + NADH + H+ (R02235, EC 1.5.1.3). Catalysed by dihydrofolate reductase: HGK82_07420.
  Folate <=> Tetrahydrofolate. Tetrahydrofolate + 2 NAD+ <=> Folate + 2 NADH + 2 H+ (R00937, EC 1.5.1.3). Catalysed by dihydrofolate reductase: HGK82_07420.
  Tetrahydrofolate <=> 10-Formyltetrahydrofolate. 10-Formyltetrahydrofolate + H2O <=> Formate + Tetrahydrofolate (R00944, EC 3.5.1.10). Catalysed by formyltetrahydrofolate deformylase: purU (HGK82_08745).
  Folinic acid <=> 5,10-Methenyltetrahydrofolate. ATP + Folinic acid + H+ <=> ADP + Orthophosphate + 5,10-Methenyltetrahydrofolate (R02301, EC 6.3.3.2). Catalysed by 5-formyltetrahydrofolate cyclo-ligase: HGK82_10140, HGK82_18000, HGK82_18020.
  Tetrahydrofolate <=> 10-Formyltetrahydrofolate. L-Methionyl-tRNA + 10-Formyltetrahydrofolate <=> Tetrahydrofolate + N-Formylmethionyl-tRNA (R03940, EC 2.1.2.9). Catalysed by methionyl-tRNA formyltransferase: HGK82_09310.
  Tetrahydrofolate <=> 5,10-Methenyltetrahydrofolate. 5'-Phosphoribosylglycinamide + 5,10-Methenyltetrahydrofolate + H2O <=> 5'-Phosphoribosyl-N-formylglycinamide + Tetrahydrofolate (R04326, EC 2.1.2.2). Catalysed by phosphoribosylglycinamide formyltransferase 1: HGK82_03225.
  Folate <=> Tetrahydrofolate. Tetrahydrofolate + 2 NADP+ <=> Folate + 2 NADPH + 2 H+ (R00940, EC 1.5.1.3). Catalysed by dihydrofolate reductase: HGK82_07420.
  Dihydrofolate <=> Folate. Dihydrofolate + NADP+ <=> Folate + NADPH + H+ (R02236, EC 1.5.1.3). Catalysed by dihydrofolate reductase: HGK82_07420.
  L-Methionine <=> Methanethiol. O-Acetyl-L-homoserine + Methanethiol <=> L-Methionine + Acetate (R00651, EC 2.5.1.49). Catalysed by O-acetylhomoserine (thiol)-lyase: HGK82_03740.
  Thiosulfate <=> Sulfite. Thiosulfate + Cyanide ion <=> Sulfite + Thiocyanate (R01931, EC 2.8.1.1). Catalysed by thiosulfate/3-mercaptopyruvate sulfurtransferase: sseA.
  AMP <=> Adenine. AMP + H2O <=> Adenine + D-Ribose 5-phosphate (R00182, EC 3.2.2.4). Catalysed by AMP nucleosidase: HGK82_02820.
  Adenosine <=> Adenine. Adenosine + Orthophosphate <=> Adenine + alpha-D-Ribose 1-phosphate (R01561, EC 2.4.2.1). Catalysed by purine-nucleoside/S-methyl-5'-thioadenosine phosphorylase / adenosine deaminase: pgeF.
  AMP <=> Adenine. AMP + Diphosphate <=> Adenine + 5-Phospho-alpha-D-ribose 1-diphosphate (R00190, EC 2.4.2.7). Catalysed by adenine phosphoribosyltransferase: HGK82_08310.
  ATP <=> AMP. ATP + H2O <=> AMP + Diphosphate (R00087, EC 3.6.1.9). Catalysed by nucleoside triphosphate diphosphatase: mazG.
  dATP <=> dADP. dATP + Pyruvate <=> dADP + Phosphoenolpyruvate (R01138, EC 2.7.1.40). Catalysed by pyruvate kinase: pyk.
  dADP <=> dAMP. ATP + dAMP <=> ADP + dADP (R01547, EC 2.7.4.3). Catalysed by adenylate kinase: HGK82_06020.
  dAMP <=> Deoxyadenosine. dAMP + H2O <=> Deoxyadenosine + Orthophosphate (R02088, EC 3.1.3.5, 3.1.3.89). Catalysed by 5'/3'-nucleotidase: surE; 5'-nucleotidase: HGK82_02995.
  Methanesulfonic acid <=> Sulfite. Methanesulfonic acid + Reduced FMN + Oxygen <=> FMN + Sulfite + H2O + Formaldehyde (R10206, EC 1.14.14.34, 1.14.14.5). Catalysed by FMN reductase: HGK82_22790, HGK82_23525.
  L-Methionine <=> Methanethiol. L-Methionine + H2O <=> Methanethiol + Ammonia + 2-Oxobutanoate (R00654, EC 4.4.1.11). Catalysed by methionine-gamma-lyase: HGK82_11000.
  S-Methyl-5-thio-D-ribulose 1-phosphate <=> S-Methyl-1-thio-D-xylulose 5-phosphate (R12718, EC 5.3.3.23). Catalysed by S-methyl-5-thioribulose 1-phosphate isomerase: HGK82_15725.
  Cob(II)yrinate a,c diamide <=> Cob(I)yrinate a,c diamide. 2 Cob(II)yrinate a,c diamide + Reduced FMN <=> 2 Cob(I)yrinate a,c diamide + FMN + 2 H+ (R05218, EC 1.16.8.-). Catalysed by cob(II)yrinic acid a,c-diamide reductase: HGK82_06955.
  Cob(I)yrinate a,c diamide <=> Adenosyl cobyrinate a,c diamide. Cob(I)yrinate a,c diamide + ATP <=> Adenosyl cobyrinate a,c diamide + Triphosphate (R05220, EC 2.5.1.17). Catalysed by cob(I)alamin adenosyltransferase: HGK82_11045; cob(I)alamin adenosyltransferase: cobO.
  1-(5'-Phosphoribosyl)-5-amino-4-imidazolecarboxamide <=> 5-Amino-4-imidazolecarboxyamide. 1-(5'-Phosphoribosyl)-5-amino-4-imidazolecarboxamide + Diphosphate <=> 5-Amino-4-imidazolecarboxyamide + 5-Phospho-alpha-D-ribose 1-diphosphate (R04378, EC 2.4.2.7). Catalysed by adenine phosphoribosyltransferase: HGK82_08310.
  Hypoxanthine <=> Adenine. Adenine + H2O <=> Hypoxanthine + Ammonia (R01244, EC 3.5.4.2). Catalysed by adenine deaminase: ade (HGK82_21145).
  IMP <=> Hypoxanthine. IMP + Diphosphate <=> Hypoxanthine + 5-Phospho-alpha-D-ribose 1-diphosphate (R01132, EC 2.4.2.8). Catalysed by hypoxanthine phosphoribosyltransferase: hpt.
  Dimethylallyl diphosphate <=> tRNA containing 6-isopentenyladenosine. Dimethylallyl diphosphate + tRNA adenine <=> Diphosphate + tRNA containing 6-isopentenyladenosine (R01122, EC 2.5.1.75). Catalysed by tRNA dimethylallyltransferase: miaA (HGK82_07380).
  3-Methyl-2-oxobutanoic acid <=> [Dihydrolipoyllysine-residue (2-methylpropanoyl)transferase] S-(2-methylpropanoyl)dihydrolipoyllysine. 3-Methyl-2-oxobutanoic acid + Enzyme N6-(lipoyl)lysine <=> [Dihydrolipoyllysine-residue (2-methylpropanoyl)transferase] S-(2-methylpropanoyl)dihydrolipoyllysine + CO2 (R01701, EC 1.2.4.4). Catalysed by 2-oxoisovalerate dehydrogenase E1 component subunit alpha: HGK82_20235; 2-oxoisovalerate dehydrogenase E1 component subunit beta: HGK82_20240.
  2-Oxobutanoate <=> 2-(alpha-Hydroxypropyl)thiamine diphosphate. 2-Oxobutanoate + Thiamin diphosphate <=> 2-(alpha-Hydroxypropyl)thiamine diphosphate + CO2 (R10996, EC 1.2.4.4). Catalysed by 2-oxoisovalerate dehydrogenase E1 component subunit alpha: HGK82_20235; 2-oxoisovalerate dehydrogenase E1 component subunit beta: HGK82_20240.
  2-(alpha-Hydroxypropyl)thiamine diphosphate <=> Enzyme N6-(S-propyldihydrolipoyl)lysine. 2-(alpha-Hydroxypropyl)thiamine diphosphate + Enzyme N6-(lipoyl)lysine <=> Enzyme N6-(S-propyldihydrolipoyl)lysine + Thiamin diphosphate (R10997, EC 1.2.4.4). Catalysed by 2-oxoisovalerate dehydrogenase E1 component subunit alpha: HGK82_20235; 2-oxoisovalerate dehydrogenase E1 component subunit beta: HGK82_20240.
  (S)-3-Methyl-2-oxopentanoic acid <=> [Dihydrolipoyllysine-residue (2-methylpropanoyl)transferase] S-(2-methylbutanoyl)dihydrolipoyllysine. (S)-3-Methyl-2-oxopentanoic acid + Enzyme N6-(lipoyl)lysine <=> [Dihydrolipoyllysine-residue (2-methylpropanoyl)transferase] S-(2-methylbutanoyl)dihydrolipoyllysine + CO2 (R04225, EC 1.2.4.4). Catalysed by 2-oxoisovalerate dehydrogenase E1 component subunit alpha: HGK82_20235; 2-oxoisovalerate dehydrogenase E1 component subunit beta: HGK82_20240.
  (S)-2-Methylbutanoyl-CoA <=> [Dihydrolipoyllysine-residue (2-methylpropanoyl)transferase] S-(2-methylbutanoyl)dihydrolipoyllysine. (S)-2-Methylbutanoyl-CoA + Enzyme N6-(dihydrolipoyl)lysine <=> CoA + [Dihydrolipoyllysine-residue (2-methylpropanoyl)transferase] S-(2-methylbutanoyl)dihydrolipoyllysine (R03174, EC 2.3.1.168). Catalysed by 2-oxoisovalerate dehydrogenase E2 component (dihydrolipoyl transacylase): HGK82_20245.
  alpha-D-Glucose <=> D-Fructose (R00878, EC 5.3.1.5). Catalysed by xylose isomerase: xylA (HGK82_19545).
  D-Fructose <=> D-Fructose 6-phosphate. ATP + D-Fructose <=> ADP + D-Fructose 6-phosphate (R00760, EC 2.7.1.4). Catalysed by fructokinase: HGK82_13045.
  D-Fructose 1-phosphate <=> Glycerone phosphate. D-Fructose 1-phosphate <=> Glycerone phosphate + D-Glyceraldehyde (R02568, EC 4.1.2.13). Catalysed by fructose-bisphosphate aldolase, class I: HGK82_10190; fructose-bisphosphate aldolase, class II: HGK82_17615.
  D-Mannose <=> D-Mannose 6-phosphate. Protein N(pi)-phospho-L-histidine + D-Mannose <=> Protein histidine + D-Mannose 6-phosphate (R02630, EC 2.7.1.191). Catalysed by mannose PTS system EIIA component: HGK82_11865.
  alpha-D-Glucose <=> beta-D-Glucose (R01602, EC 5.1.3.3). Catalysed by aldose 1-epimerase: HGK82_04300.
  beta-D-Glucose <=> beta-D-Glucose 6-phosphate. ATP + beta-D-Glucose <=> ADP + beta-D-Glucose 6-phosphate (R01600, EC 2.7.1.2). Catalysed by glucokinase: HGK82_09380.
  CTP <=> CMP. CTP + H2O <=> CMP + Diphosphate (R00515, EC 3.6.1.9, 3.6.1.-). Catalysed by nucleoside triphosphate diphosphatase: mazG; nucleoside triphosphate pyrophosphatase: HGK82_00880, HGK82_11730.
  CMP <=> Cytidine. CMP + H2O <=> Cytidine + Orthophosphate (R00511, EC 3.1.3.5). Catalysed by 5'/3'-nucleotidase: surE.
  Uracil <=> Cytosine. Cytosine + H2O <=> Uracil + Ammonia (R00974, EC 3.5.4.1). Catalysed by cytosine/creatinine deaminase: HGK82_15910, HGK82_19040, HGK82_21820.
  CDP <=> CMP. ATP + CMP <=> ADP + CDP (R00512, EC 2.7.4.25). Catalysed by CMP/dCMP kinase: HGK82_12545.
  dCTP <=> dUTP. dCTP + H2O <=> dUTP + Ammonia (R02325, EC 3.5.4.13). Catalysed by dCTP deaminase: HGK82_01270.
  dUDP <=> dUMP. ATP + dUMP <=> ADP + dUDP (R02098, EC 2.7.4.9). Catalysed by dTMP kinase: HGK82_05525.
  D-Lysine <=> 6-Amino-2-oxohexanoate. D-Lysine + 2-Oxo acid <=> 6-Amino-2-oxohexanoate + D-Amino acid (R02851, EC 2.6.1.21). Catalysed by D-alanine transaminase: HGK82_08900, HGK82_20290, HGK82_24590.
  L-Serine <=> D-Serine (R00589, EC 5.1.1.10). Catalysed by amino-acid racemase: HGK82_02030.
  L-Serine <=> Dehydroalanine. L-Serine <=> Dehydroalanine + H2O (R00590, EC 4.3.1.17). Catalysed by L-serine dehydratase: HGK82_05830.
  L-Serine <=> 5,10-Methylenetetrahydromethanopterin. L-Serine + 5,6,7,8-Tetrahydromethanopterin <=> 5,10-Methylenetetrahydromethanopterin + Glycine + H2O (R09099, EC 2.1.2.1). Catalysed by glycine hydroxymethyltransferase: HGK82_03545.
  D-Glycerate <=> 2-Hydroxy-3-oxopropanoate. D-Glycerate + NAD+ <=> 2-Hydroxy-3-oxopropanoate + NADH + H+ (R01745, EC 1.1.1.60). Catalysed by 2-hydroxy-3-oxopropionate reductase: HGK82_01580, HGK82_21270.
  D-Glycerate <=> 2-Hydroxy-3-oxopropanoate. D-Glycerate + NADP+ <=> 2-Hydroxy-3-oxopropanoate + NADPH + H+ (R01747, EC 1.1.1.60). Catalysed by 2-hydroxy-3-oxopropionate reductase: HGK82_01580, HGK82_21270.
  N-Acetyl-D-glucosamine <=> N-Acetyl-alpha-D-glucosamine 1-phosphate. N-Acetyl-D-glucosamine + ATP <=> N-Acetyl-alpha-D-glucosamine 1-phosphate + ADP (R08968, EC 2.7.1.162, 2.7.1.-). Catalysed by N-acetylmuramate 1-kinase: tsaE.
  Chitobiose <=> N-Acetyl-D-glucosamine. Chitobiose + H2O <=> 2 N-Acetyl-D-glucosamine (R00022, EC 3.2.1.52). Catalysed by beta-N-acetylhexosaminidase: nagZ (HGK82_04400).
  Uroporphyrinogen I <=> Coproporphyrinogen I. Uroporphyrinogen I <=> Coproporphyrinogen I + 4 CO2 (R04972, EC 4.1.1.37). Catalysed by uroporphyrinogen decarboxylase: HGK82_11720.
  Heme <=> Heme O. Heme + H2O + trans,trans-Farnesyl diphosphate <=> Heme O + Diphosphate (R07411, EC 2.5.1.141). Catalysed by heme o synthase: HGK82_02190.
  Heme O <=> Heme A. Heme O + H2O + 2 Acceptor <=> Heme A + 2 Reduced acceptor (R07412, EC 1.17.99.9). Catalysed by heme a synthase: HGK82_03690.
  Hydroxyproline <=> L-1-Pyrroline-3-hydroxy-5-carboxylate. Hydroxyproline + NAD+ <=> L-1-Pyrroline-3-hydroxy-5-carboxylate + NADH + H+ (R03291, EC 1.5.1.2). Catalysed by pyrroline-5-carboxylate reductase: HGK82_22600.
  Hydroxyproline <=> L-1-Pyrroline-3-hydroxy-5-carboxylate. Hydroxyproline + NADP+ <=> L-1-Pyrroline-3-hydroxy-5-carboxylate + NADPH + H+ (R03293, EC 1.5.1.2). Catalysed by pyrroline-5-carboxylate reductase: HGK82_22600.
  alpha-D-Ribose 1-phosphate <=> D-Ribose 5-phosphate (R01057, EC 5.4.2.2). Catalysed by phosphoglucomutase: HGK82_12725.
  UMP <=> UTP. UTP + H2O <=> UMP + Diphosphate (R00662, EC 3.6.1.9, 3.6.1.-). Catalysed by nucleoside triphosphate diphosphatase: mazG; nucleoside triphosphate pyrophosphatase: HGK82_00880, HGK82_11730.
  UMP <=> Uridine. UMP + H2O <=> Uridine + Orthophosphate (R00963, EC 3.1.3.5). Catalysed by 5'/3'-nucleotidase: surE.
  UMP <=> Uracil. UMP + Diphosphate <=> Uracil + 5-Phospho-alpha-D-ribose 1-diphosphate (R00966, EC 2.4.2.9). Catalysed by uracil phosphoribosyltransferase: upp (HGK82_09465).
  Thiamin diphosphate <=> Thiamin triphosphate. Thiamin diphosphate + ADP <=> Thiamin triphosphate + AMP (R11319, EC 2.7.4.3). Catalysed by adenylate kinase: HGK82_06020.
  Inositol 1-phosphate <=> myo-Inositol. Inositol 1-phosphate + H2O <=> myo-Inositol + Orthophosphate (R01185, EC 3.1.3.25). Catalysed by myo-inositol-1(or 4)-monophosphatase: HGK82_10085, HGK82_18340, HGK82_21675.
  myo-Inositol <=> 2,4,6/3,5-Pentahydroxycyclohexanone. myo-Inositol + NAD+ <=> 2,4,6/3,5-Pentahydroxycyclohexanone + NADH + H+ (R01183, EC 1.1.1.18). Catalysed by myo-inositol 2-dehydrogenase / D-chiro-inositol 1-dehydrogenase: iolG (HGK82_21640).
  2,4,6/3,5-Pentahydroxycyclohexanone <=> 3D-3,5/4-Trihydroxycyclohexane-1,2-dione. 2,4,6/3,5-Pentahydroxycyclohexanone <=> 3D-3,5/4-Trihydroxycyclohexane-1,2-dione + H2O (R02782, EC 4.2.1.44). Catalysed by inosose dehydratase: iolE (HGK82_21660).
  3D-3,5/4-Trihydroxycyclohexane-1,2-dione <=> 5-Deoxy-D-glucuronate. 3D-3,5/4-Trihydroxycyclohexane-1,2-dione + H2O <=> 5-Deoxy-D-glucuronate (R08603, EC 3.7.1.22). Catalysed by 3D-(3,5/4)-trihydroxycyclohexane-1,2-dione acylhydrolase (decyclizing): iolD (HGK82_21655).
  5-Deoxy-D-glucuronate <=> 2-Deoxy-5-keto-D-gluconic acid (R08503, EC 5.3.1.30). Catalysed by 5-deoxy-glucuronate isomerase: iolB (HGK82_21665).
  Menaquinone <=> Menaquinol. Menaquinone + H+ + NADH <=> Menaquinol + NAD+ (R02964, EC 1.6.5.2). Catalysed by NAD(P)H dehydrogenase (quinone): HGK82_05235.
  4-Hydroxybenzoate <=> 3,4-Dihydroxybenzoate. 4-Hydroxybenzoate + Oxygen + NADPH + H+ <=> 3,4-Dihydroxybenzoate + NADP+ + H2O (R01298, EC 1.14.13.2). Catalysed by p-hydroxybenzoate 3-monooxygenase: pobA (HGK82_21085).
  2-Polyprenyl-6-methoxyphenol <=> 2-Polyprenyl-6-methoxy-1,4-benzoquinone. 2-Polyprenyl-6-methoxyphenol + Oxygen <=> 2-Polyprenyl-6-methoxy-1,4-benzoquinone + H2O (R08773, EC 1.14.13.-). Catalysed by 2-octaprenyl-6-methoxyphenol hydroxylase: HGK82_11295, HGK82_20665.
  2-Polyprenyl-6-methoxy-1,4-benzoquinone <=> 2-Polyprenyl-3-methyl-6-methoxy-1,4-benzoquinone. 2-Polyprenyl-6-methoxy-1,4-benzoquinone + S-Adenosyl-L-methionine <=> 2-Polyprenyl-3-methyl-6-methoxy-1,4-benzoquinone + S-Adenosyl-L-homocysteine (R08774). Catalysed by demethylmenaquinone methyltransferase / 2-methoxy-6-polyprenyl-1,4-benzoquinol methylase: ubiE.
  Links Ubiquinol and Ubiquinone. 2 Ubiquinol + Oxygen + 4 H+ <=> 2 Ubiquinone + 2 H2O + 4 H+ (R11325, EC 7.1.1.7). Catalysed by cytochrome bd ubiquinol oxidase subunit I: HGK82_20185; cytochrome bd ubiquinol oxidase subunit II: cydB (HGK82_20190).
  Links Ubiquinol and Ubiquinone. 2 Ubiquinol + Oxygen + 8 H+ <=> 2 Ubiquinone + 2 H2O + 8 H+ (R11335, EC 7.1.1.3). Catalysed by cytochrome o ubiquinol oxidase subunit II: cyoA (HGK82_12640); cytochrome o ubiquinol oxidase subunit I: cyoB (HGK82_12645).
  Carboxynorspermidine <=> Norspermidine. Carboxynorspermidine <=> Norspermidine + CO2 (R09082, EC 4.1.1.96). Catalysed by carboxynorspermidine decarboxylase: nspC (HGK82_01465).
  meso-2,6-Diaminoheptanedioate <=> UDP-N-acetylmuramoyl-L-alanyl-gamma-D-glutamyl-meso-2,6-diaminopimelate. ATP + UDP-N-acetylmuramoyl-L-alanyl-D-glutamate + meso-2,6-Diaminoheptanedioate <=> ADP + Orthophosphate + UDP-N-acetylmuramoyl-L-alanyl-gamma-D-glutamyl-meso-2,6-diaminopimelate (R02788, EC 6.3.2.13). Catalysed by UDP-N-acetylmuramoyl-L-alanyl-D-glutamate--2,6-diaminopimelate ligase: HGK82_07615.
  UDP-N-acetylmuramoyl-L-alanyl-gamma-D-glutamyl-meso-2,6-diaminopimelate <=> UDP-N-acetylmuramoyl-L-alanyl-D-glutamyl-6-carboxy-L-lysyl-D-alanyl-D-alanine. ATP + UDP-N-acetylmuramoyl-L-alanyl-gamma-D-glutamyl-meso-2,6-diaminopimelate + D-Alanyl-D-alanine <=> ADP + Orthophosphate + UDP-N-acetylmuramoyl-L-alanyl-D-glutamyl-6-carboxy-L-lysyl-D-alanyl-D-alanine (R04617, EC 6.3.2.10). Catalysed by UDP-N-acetylmuramoyl-tripeptide--D-alanyl-D-alanine ligase: HGK82_07610.
  UDP-N-acetylmuramoyl-L-alanyl-D-glutamyl-6-carboxy-L-lysyl-D-alanyl-D-alanine <=> Undecaprenyl-diphospho-N-acetylmuramoyl-L-alanyl-D-glutamyl-meso-2,6-diaminopimeloyl-D-alanyl-D-alanine. UDP-N-acetylmuramoyl-L-alanyl-D-glutamyl-6-carboxy-L-lysyl-D-alanyl-D-alanine + di-trans,poly-cis-Undecaprenyl phosphate <=> UMP + Undecaprenyl-diphospho-N-acetylmuramoyl-L-alanyl-D-glutamyl-meso-2,6-diaminopimeloyl-D-alanyl-D-alanine (R05630, EC 2.7.8.13). Catalysed by phospho-N-acetylmuramoyl-pentapeptide-transferase: HGK82_07605.
  Undecaprenyl-diphospho-N-acetylmuramoyl-L-alanyl-D-glutamyl-meso-2,6-diaminopimeloyl-D-alanyl-D-alanine <=> Undecaprenyl-diphospho-N-acetylmuramoyl-(N-acetylglucosamine)-L-alanyl-D-glutamyl-meso-2,6-diaminopimeloyl-D-alanyl-D-alanine. Undecaprenyl-diphospho-N-acetylmuramoyl-L-alanyl-D-glutamyl-meso-2,6-diaminopimeloyl-D-alanyl-D-alanine + UDP-N-acetyl-alpha-D-glucosamine <=> Undecaprenyl-diphospho-N-acetylmuramoyl-(N-acetylglucosamine)-L-alanyl-D-glutamyl-meso-2,6-diaminopimeloyl-D-alanyl-D-alanine + UDP (R05032, EC 2.4.1.227). Catalysed by UDP-N-acetylglucosamine--N-acetylmuramyl-(pentapeptide) pyrophosphoryl-undecaprenol N-acetylglucosamine transferase: murG (HGK82_07590).
  UDP-glucose <=> D-Glucose 1-phosphate. UDP-glucose + H2O <=> UMP + D-Glucose 1-phosphate (R00287, EC 3.6.1.9). Catalysed by nucleoside triphosphate diphosphatase: mazG.
  UDP-glucose <=> alpha,alpha'-Trehalose 6-phosphate. UDP-glucose + alpha-D-Glucose 6-phosphate <=> UDP + alpha,alpha'-Trehalose 6-phosphate (R02737, EC 2.4.1.15). Catalysed by trehalose 6-phosphate synthase: otsA (HGK82_02540).
  alpha,alpha'-Trehalose 6-phosphate <=> alpha,alpha-Trehalose. alpha,alpha'-Trehalose 6-phosphate + H2O <=> alpha,alpha-Trehalose + Orthophosphate (R02778, EC 3.1.3.12). Catalysed by trehalose 6-phosphate phosphatase: otsB (HGK82_02535).
  Cellobiose <=> D-Glucose. Cellobiose + H2O <=> 2 D-Glucose (R00306, EC 3.2.1.21). Catalysed by beta-glucosidase: HGK82_15440.
  Cellodextrin <=> Cellobiose. Cellodextrin + (n-2) H2O <=> (n-2) D-Glucose + Cellobiose (R02887, EC 3.2.1.21). Catalysed by beta-glucosidase: HGK82_15440.
  beta-D-Glucoside <=> D-Glucose. beta-D-Glucoside + H2O <=> D-Glucose + ROH (R03527, EC 3.2.1.21). Catalysed by beta-glucosidase: HGK82_15440.
  D-Glucuronolactone <=> D-Glucarate. D-Glucuronolactone + NAD+ + 2 H2O <=> D-Glucarate + NADH + H+ (R02957, EC 1.2.1.3). Catalysed by aldehyde dehydrogenase (NAD+): HGK82_09560, HGK82_17245, HGK82_21380, HGK82_24205.
  2,5-Dioxopentanoate <=> 2-Oxoglutarate. 2,5-Dioxopentanoate + NAD+ + H2O <=> 2-Oxoglutarate + NADH + H+ (R11768, EC 1.2.1.-). Catalysed by alpha-ketoglutaric semialdehyde dehydrogenase: HGK82_00435.
  3-Dehydro-L-gulonate <=> 3-Dehydro-L-gulonate 6-phosphate. 3-Dehydro-L-gulonate + ATP <=> 3-Dehydro-L-gulonate 6-phosphate + ADP (R07127, EC 2.7.1.53). Catalysed by L-xylulokinase: HGK82_17685, HGK82_18520.
  L-Xylulose <=> L-Xylulose 5-phosphate. ATP + L-Xylulose <=> ADP + L-Xylulose 5-phosphate (R01901, EC 2.7.1.53). Catalysed by L-xylulokinase: HGK82_17685, HGK82_18520.
  O-Succinyl-L-homoserine <=> L-Homocysteine. O-Succinyl-L-homoserine + Hydrogen sulfide <=> L-Homocysteine + Succinate (R01288, EC 2.5.1.-). Catalysed by O-succinylhomoserine sulfhydrylase: HGK82_01265.
  Indole-3-acetaldehyde <=> Indole-3-acetate. Indole-3-acetaldehyde + NAD+ + H2O <=> Indole-3-acetate + NADH + H+ (R02678, EC 1.2.1.3). Catalysed by aldehyde dehydrogenase (NAD+): HGK82_09560, HGK82_17245, HGK82_21380, HGK82_24205.
  (Indol-3-yl)acetamide <=> Indole-3-acetate. (Indol-3-yl)acetamide + H2O <=> Indole-3-acetate + Ammonia (R03096, EC 3.5.1.4). Catalysed by amidase: HGK82_14410, HGK82_19030.
  3-Oxoadipyl-CoA <=> 3-Oxoadipate. Succinyl-CoA + 3-Oxoadipate <=> Succinate + 3-Oxoadipyl-CoA (R02990, EC 2.8.3.6). Catalysed by 3-oxoadipate CoA-transferase, alpha subunit: HGK82_21070; 3-oxoadipate CoA-transferase, beta subunit: HGK82_21065.
  L-Formylkynurenine <=> Formylanthranilate. L-Formylkynurenine + H2O <=> Formylanthranilate + L-Alanine (R03936, EC 3.7.1.3). Catalysed by kynureninase: HGK82_22865.
  Formylanthranilate <=> Anthranilate. Formylanthranilate + H2O <=> Formate + Anthranilate (R00988, EC 3.5.1.9). Catalysed by arylformamidase: HGK82_15080, HGK82_22775.

Name of this pathway: Metabolic pathways - Ochrobactrum sp. MT180101
KEGG pathway ocr01100
